One subsystem of AGORA 1.03 Streptococcus pleomorphus DSM 20574, a genome-scale metabolic model of Streptococcus pleomorphus DSM 20574: 15 reactions and 7 genes.

1. Aconitase, EC 4.2.1.3
   Citrate <-> Isocitrate  (cytosol)
   Genes: unknown genes and g.207294.CDS.1375

2. aconitase (half-reaction B, Isocitrate hydro-lyase), EC 4.2.1.3
   cis-Aconitate + Water <-> Isocitrate  (cytosol)
   Genes: g.207294.CDS.1375 and unknown gene

3. isocitrate dehydrogenase NAD, EC 1.1.1.286, 1.1.1.41
   Isocitrate + Nicotinamide adenine dinucleotide <-> 2-Oxoglutarate + carbon dioxide + Nicotinamide adenine dinucleotide - reduced  (cytosol)
   Genes: g.207294.CDS.1223

4. aconitase (half-reaction A, Citrate hydro-lyase), EC 4.2.1.3
   Citrate <-> cis-Aconitate + Water  (cytosol)
   Genes: unknown gene and g.207294.CDS.1375

5. Oxaloacetate synthase, reversible
   Citrate + Coenzyme A + proton <-> Acetyl-CoA + Water + Oxaloacetate  (cytosol)
   Genes: g.207294.CDS.1476 or g.207294.CDS.1467

6. Malate Dehydrogenase, EC 1.1.1.299, 1.1.1.37
   (S)-malate(2-) + Nicotinamide adenine dinucleotide <-> proton + Nicotinamide adenine dinucleotide - reduced + Oxaloacetate  (cytosol)

7. ITP oxaloacetate carboxy lyase adding ITP phosphoenolpyruvate forming, irreversible
   ITP(3-) + Oxaloacetate -> carbon dioxide + IDP(3-) + Phosphoenolpyruvate  (cytosol)
   Genes: g.207294.CDS.1666

8. phosphoenolpyruvate carboxykinase
   ATP + Oxaloacetate <-> ADP + carbon dioxide + Phosphoenolpyruvate  (cytosol)
   Genes: g.207294.CDS.344

9. succinate dehyrdogenase
   Flavin adenine dinucleotide reduced + Ubiquinone-8 <-> Flavin adenine dinucleotide oxidized + Ubiquinol-8  (cytosol)

10. fumarate reductase
   Fumarate + Menaquinol 8 -> Menaquinone 8 + Succinate  (cytosol)

11. succinate dehydrogenase, EC 1.3.5.1
   Flavin adenine dinucleotide oxidized + Succinate <-> Flavin adenine dinucleotide reduced + Fumarate  (cytosol)

12. fumarate reductase, EC 1.3.99.1
   2-Demethylmenaquinol 8 + Fumarate -> 2-Demethylmenaquinone 8 + Succinate  (cytosol)

13. succinate dehydrogenase (irreversible)
   Ubiquinone-8 + Succinate -> Fumarate + Ubiquinol-8  (cytosol)

14. fumarate reductase
   Fumarate + Ubiquinol-8 -> Ubiquinone-8 + Succinate  (cytosol)

15. Fumarase, EC 4.2.1.2
   Fumarate + Water <-> (S)-malate(2-)  (cytosol)
   Genes: g.207294.CDS.54

Subsystem: Citric acid cycle